1950488.0 (lanl/friendlyNets): Histidine metabolism
Organism: Bacteroidales bacterium UBA3543
12 reactions and 12 genes.
The model file names no subsystems; reactions are grouped by the subsystem or pathway that their identifiers have in BiGG, VMH, KEGG or MetaCyc, so a group may be only a fragment of its pathway.

1. 5-Amino-2-oxopentanoate:2-oxoglutarate aminotransferase (rxn02320_c0), EC 2.6.1.9
   2-Oxoglutarate + L-histidinol-phosphate <-> imidazole acetol-phosphate + L-Glutamate  (cytosol)
   Genes: MDA3823002.1

2. 5-Formiminotetrahydrofolate:L-glutamate N-formiminotransferase (rxn01641_c0), EC 2.1.2.5
   L-Glutamate + 5-Formiminotetrahydrofolate <-> Tetrahydrofolate + N-Formimino-L-glutamate  (cytosol)
   Genes: MDA3821467.1 or MDA3821467.1

3. 1-(5-phospho-D-ribosyl)-ATP:diphosphate phospho-alpha-D-ribosyl-transferase (rxn00789_c0), EC 2.4.2.17
   ATP + PRPP -> Phosphoribosyl-ATP + PPi + H+  (cytosol)
   Genes: MDA3823000.1

4. L-Histidinol-phosphate phosphohydrolase (rxn02160_c0), EC 3.1.3.15
   H2O + L-histidinol-phosphate -> L-Histidinol + Phosphate  (cytosol)
   Genes: MDA3821392.1

5. L-Histidinol:NAD+ oxidoreductase (rxn02159_c0), EC 1.1.1.23
   NAD + L-Histidinol <-> L-Histidinal + NADH + H+  (cytosol)
   Genes: MDA3822472.1 or MDA3823001.1

6. L-Histidinal:NAD+ oxidoreductase (rxn00863_c0), EC 1.1.1.23
   H2O + NAD + L-Histidinal -> NADH + 2 H+ + L-Histidine  (cytosol)
   Genes: MDA3822472.1 or MDA3823001.1

7. L-histidine ammonia-lyase (urocanate-forming) (rxn00867_c0), EC 4.3.1.3
   L-Histidine -> Urocanate + NH3  (cytosol)
   Genes: MDA3822280.1

8. 4,5-Dihydro-4-oxo-5-imidazolepropanoate hydro-lyase (rxn02085_c0), EC 4.2.1.49
   H+ + 4-Imidazolone-5-propanoate <-> H2O + Urocanate  (cytosol)
   Genes: MDA3822622.1 or MDA3823828.1

9. N-(5'-Phospho-D-ribosylformimino)-5-amino-1- (5''-phospho-D-ribosyl)-4-imidazolecarboxamide ketol-isomerase (rxn03175_c0), EC 5.3.1.16
   phosphoribosylformiminoaicar-phosphate + H+ <-> phosphoribulosylformimino-AICAR-phosphate  (cytosol)
   Genes: MDA3821391.1

10. 4-imidazolone-5-propanoate amidohydrolase (rxn01642_c0), EC 3.5.2.7
   4-Imidazolone-5-propanoate + H2O + H+ -> N-Formimino-L-glutamate  (cytosol)
   Genes: MDA3821468.1

11. Imidazole acetaldehyde:NAD+ oxidoreductase (rxn02853_c0), EC 1.2.1.3
   Imidazole acetaldehyde + H2O + NAD -> 4-Imidazoleacetate + NADH + 2 H+  (cytosol)
   Genes: MDA3824290.1

12. D-erythro-1-(Imidazol-4-yl)glycerol 3-phosphate hydro-lyase (rxn02473_c0), EC 4.2.1.19
   D-erythro-imidazol-glycerol-phosphate -> H2O + imidazole acetol-phosphate  (cytosol)
   Genes: MDA3821392.1

Genes: MDA3823002.1, MDA3822280.1, MDA3823000.1, MDA3821392.1, MDA3822472.1, MDA3823001.1, MDA3821391.1, MDA3821468.1, MDA3824290.1, MDA3822622.1, MDA3823828.1, MDA3821467.1